# Metabolic pathways - Aeromicrobium wangtongii (part 5 of 7)
KEGG pathway awn01100
Organism: Aeromicrobium wangtongii (Prokaryotes > Bacteria > Actinomycetota > Aeromicrobium)
Projected from a reference pathway through KEGG orthologs, so not all of it need apply to this organism.

## Further reactions
* (6Z,9Z,12Z,15Z,18Z)-Tetracosapentaenoyl-CoA => (2E,6Z,9Z,12Z,15Z,18Z)-Tetracosahexaenoyl-CoA. (6Z,9Z,12Z,15Z,18Z)-Tetracosapentaenoyl-CoA + Oxygen <=> (2E,6Z,9Z,12Z,15Z,18Z)-Tetracosahexaenoyl-CoA + Hydrogen peroxide (R07950, EC 1.3.3.6). Catalysed by acyl-CoA oxidase: NQV15_16315.
* N-Acetyl-L-citrulline <=> L-Citrulline. N-Acetyl-L-citrulline + H2O <=> Acetate + L-Citrulline (R09107, EC 3.5.1.16). Catalysed by acetylornithine deacetylase: NQV15_17455.
* Indoleglycerol phosphate <=> Indole. Indoleglycerol phosphate <=> Indole + D-Glyceraldehyde 3-phosphate (R02340, EC 4.2.1.20). Catalysed by tryptophan synthase alpha chain: trpA; tryptophan synthase beta chain: trpB.
* Acetate <=> Acetyl-CoA. ATP + Acetate + CoA <=> AMP + Diphosphate + Acetyl-CoA (R00235, EC 6.2.1.1). Catalysed by acetyl-CoA synthetase: acs (NQV15_01305), NQV15_08760.
* D-Glucose 1-phosphate <=> UDP-glucose. UTP + D-Glucose 1-phosphate <=> Diphosphate + UDP-glucose (R00289, EC 2.7.7.9). Catalysed by UTP--glucose-1-phosphate uridylyltransferase: NQV15_03145.
* 5,10-Methylenetetrahydrofolate <=> 5-Methyltetrahydrofolate. 5-Methyltetrahydrofolate + NAD+ <=> 5,10-Methylenetetrahydrofolate + NADH + H+ (R07168, EC 1.5.1.54). Catalysed by methylenetetrahydrofolate reductase (NADH): metF (NQV15_06870).
* 2-Oxo-3-hydroxy-4-phosphobutanoate <=> O-Phospho-4-hydroxy-L-threonine. O-Phospho-4-hydroxy-L-threonine + 2-Oxoglutarate <=> 2-Oxo-3-hydroxy-4-phosphobutanoate + L-Glutamate (R05085, EC 2.6.1.52). Catalysed by phosphoserine aminotransferase: serC.
* Pyridoxine phosphate <=> Pyridoxal phosphate. Pyridoxine phosphate + Oxygen <=> Hydrogen peroxide + Pyridoxal phosphate (R00278, EC 1.4.3.5). Catalysed by pyridoxamine 5'-phosphate oxidase: pdxH (NQV15_02985).
* Thiamin monophosphate <=> Thiamine. Thiamin monophosphate + H2O <=> Thiamine + Orthophosphate (R02135, EC 3.1.3.1, 3.1.3.100). Catalysed by alkaline phosphatase: NQV15_06330; ribosome biogenesis GTPase / thiamine phosphate phosphatase: rsgA (NQV15_13380).
* (S)-Malate <=> Glyoxylate. (S)-Malate + CoA <=> Acetyl-CoA + H2O + Glyoxylate (R00472, EC 2.3.3.9). Catalysed by malate synthase: NQV15_03815.
* Maleamate <=> Maleic acid. Maleic acid + Ammonia <=> Maleamate + H2O (R03540, EC 3.5.1.107). Catalysed by maleamate amidohydrolase: NQV15_11180.
* Maleic acid <=> Fumarate (R01087, EC 5.2.1.1). Catalysed by maleate isomerase: NQV15_06490, NQV15_12330.
* L-Threonine <=> 2-Oxobutanoate. L-Threonine <=> 2-Oxobutanoate + Ammonia (R00996, EC 4.3.1.19). Catalysed by threonine dehydratase: ilvA (NQV15_03720), ilvA (NQV15_06230).
* 6-Amino-6-deoxyfutalosine <=> Futalosine. 6-Amino-6-deoxyfutalosine + H2O <=> Futalosine + Ammonia (R10695, EC 3.5.4.40). Catalysed by aminodeoxyfutalosine deaminase: NQV15_00430.
* Very-long-chain acyl-CoA <=> Very-long-chain alpha-carboxyacyl-CoA. ATP + Very-long-chain acyl-CoA + HCO3- <=> ADP + Orthophosphate + Very-long-chain alpha-carboxyacyl-CoA (R13256, EC 6.4.1.-). Catalysed by acetyl-CoA/propionyl-CoA/long-chain acyl-CoA carboxylase, biotin carboxylase, biotin carboxyl carrier protein: NQV15_00345, NQV15_14235; propionyl-CoA/long-chain acyl-CoA carboxylase carboxyl transferase subunit: NQV15_14120.
* (2R)-3-Sulfolactate <=> 3-Sulfopyruvate. (2R)-3-Sulfolactate + NAD+ <=> 3-Sulfopyruvate + NADH + H+ (R07136, EC 1.1.1.37). Catalysed by malate dehydrogenase: NQV15_14565.
* Sedoheptulose 7-phosphate <=> D-glycero-beta-D-manno-Heptose 7-phosphate (R05645, EC 5.3.1.28). Catalysed by D-sedoheptulose 7-phosphate isomerase: NQV15_07325.
* D-glycero-beta-D-manno-Heptose 1,7-bisphosphate <=> D-glycero-beta-D-manno-Heptose 1-phosphate. D-glycero-beta-D-manno-Heptose 1,7-bisphosphate + H2O <=> D-glycero-beta-D-manno-Heptose 1-phosphate + Orthophosphate (R05647, EC 3.1.3.82). Catalysed by D-glycero-D-manno-heptose 1,7-bisphosphate phosphatase: NQV15_07330.
* Propanoyl-CoA <=> Propenoyl-CoA. Propanoyl-CoA + Oxygen <=> Propenoyl-CoA + Hydrogen peroxide (R12356, EC 1.3.3.6). Catalysed by acyl-CoA oxidase: NQV15_16315.
* 3-Oxopropanoate <=> Acetyl-CoA. 3-Oxopropanoate + CoA + NAD+ <=> Acetyl-CoA + CO2 + NADH + H+ (R00705, EC 1.2.1.18, 1.2.1.27). Catalysed by malonate-semialdehyde dehydrogenase (acetylating) / methylmalonate-semialdehyde dehydrogenase: NQV15_12765.
* 3-Oxopropanoate <=> Acetyl-CoA. 3-Oxopropanoate + CoA + NADP+ <=> Acetyl-CoA + CO2 + NADPH + H+ (R00706, EC 1.2.1.18). Catalysed by malonate-semialdehyde dehydrogenase (acetylating) / methylmalonate-semialdehyde dehydrogenase: NQV15_12765.
* O-Phospho-L-homoserine <=> L-Threonine. O-Phospho-L-homoserine + H2O <=> L-Threonine + Orthophosphate (R01466, EC 4.2.3.1). Catalysed by threonine synthase: thrC (NQV15_02770), thrC (NQV15_13215).
* L-Ribulose 5-phosphate <=> D-Xylulose 5-phosphate (R05850, EC 5.1.3.4). Catalysed by L-ribulose-5-phosphate 4-epimerase: NQV15_00250.
* L-Serine <=> Pyruvate. L-Serine <=> Pyruvate + Ammonia (R00220, EC 4.3.1.19). Catalysed by threonine dehydratase: ilvA.
* D-Glucose 1-phosphate <=> CDP-glucose. CTP + D-Glucose 1-phosphate <=> Diphosphate + CDP-glucose (R00956, EC 2.7.7.33). Catalysed by glucose-1-phosphate cytidylyltransferase: NQV15_14215.
* L-Glutamate + L-Cysteine <=> gamma-L-Glutamyl-L-cysteine. ATP + L-Glutamate + L-Cysteine <=> ADP + Orthophosphate + gamma-L-Glutamyl-L-cysteine (R00894, EC 6.3.2.2). Catalysed by glutamate---cysteine ligase / carboxylate-amine ligase: NQV15_05295, NQV15_15365.
* UDP-2-acetamido-3-amino-2,3-dideoxy-alpha-D-glucuronate <=> UDP-2,3-diacetamido-2,3-dideoxy-alpha-D-glucuronate. Acetyl-CoA + UDP-2-acetamido-3-amino-2,3-dideoxy-alpha-D-glucuronate <=> CoA + UDP-2,3-diacetamido-2,3-dideoxy-alpha-D-glucuronate (R10100, EC 2.3.1.201). Catalysed by UDP-2-acetamido-3-amino-2,3-dideoxy-glucuronate N-acetyltransferase: NQV15_03560.
* Decaprenol phosphate + UDP-N-acetyl-D-glucosamine <=> GlcNAc-pyrophosphoryldecaprenol. UDP-N-acetyl-D-glucosamine + Decaprenol phosphate <=> UMP + GlcNAc-pyrophosphoryldecaprenol (R12075, EC 2.7.8.35). Catalysed by UDP-GlcNAc:undecaprenyl-phosphate/decaprenyl-phosphate GlcNAc-1-phosphate transferase: NQV15_13145.
* 1D-myo-Inositol 3-phosphate <=> myo-Inositol. 1D-myo-Inositol 3-phosphate + H2O <=> myo-Inositol + Orthophosphate (R01187, EC 3.1.3.25). Catalysed by myo-inositol-1(or 4)-monophosphatase: NQV15_07490.
* 2-Oxo-2,3-dihydrofuran-5-acetate <=> 3-Oxoadipate. 2-Oxo-2,3-dihydrofuran-5-acetate + H2O <=> 3-Oxoadipate (R02991, EC 3.1.1.24). Catalysed by 3-oxoadipate enol-lactonase: NQV15_12055.
* 1-Acyl-sn-glycerol 3-phosphate <=> Phosphatidate. Phosphatidate + CoA <=> 1-Acyl-sn-glycerol 3-phosphate + Acyl-CoA (R02241, EC 2.3.1.51). Catalysed by 1-acyl-sn-glycerol-3-phosphate acyltransferase: NQV15_06845, NQV15_12580.
* 1,2-Diacyl-sn-glycerol <=> Triacylglycerol. Triacylglycerol + CoA <=> 1,2-Diacyl-sn-glycerol + Acyl-CoA (R02251, EC 2.3.1.20). Catalysed by wax synthase / diacylglycerol O-acyltransferase: NQV15_04530, NQV15_13955.
* Prephenate <=> 3-(4-Hydroxyphenyl)pyruvate. Prephenate + NAD+ <=> 3-(4-Hydroxyphenyl)pyruvate + CO2 + NADH + H+ (R01728, EC 1.3.1.12). Catalysed by prephenate dehydrogenase: NQV15_12590.
* Phosphatidate <=> CDP-diacylglycerol. CTP + Phosphatidate <=> Diphosphate + CDP-diacylglycerol (R01799, EC 2.7.7.41). Catalysed by phosphatidate cytidylyltransferase: NQV15_11620.
* L-Ornithine <=> D-Ornithine (R00672, EC 5.1.1.10). Catalysed by amino-acid racemase: NQV15_12500.
* L-Arogenate <=> L-Phenylalanine. L-Arogenate <=> L-Phenylalanine + H2O + CO2 (R00691, EC 4.2.1.51). Catalysed by prephenate dehydratase: NQV15_14520.
* O-Acetyl-L-serine + Hydrogen sulfide <=> L-Cysteine. O-Acetyl-L-serine + Hydrogen sulfide <=> L-Cysteine + Acetate (R00897, EC 2.5.1.47). Catalysed by cysteine synthase: NQV15_15870.
* Sphingosine 1-phosphate <=> Ethanolamine phosphate. Sphingosine 1-phosphate <=> Ethanolamine phosphate + Hexadecenal (R06516, EC 4.1.2.27). Catalysed by sphinganine-1-phosphate aldolase: NQV15_02730.
* Betaine aldehyde <=> Betaine. Betaine aldehyde + NAD+ + H2O <=> Betaine + NADH + 2 H+ (R02565, EC 1.2.1.8). Catalysed by betaine-aldehyde dehydrogenase: NQV15_11545.
* Betaine aldehyde <=> Betaine. Betaine aldehyde + NADP+ + H2O <=> Betaine + NADPH + 2 H+ (R02566, EC 1.2.1.8). Catalysed by betaine-aldehyde dehydrogenase: NQV15_11545.
* Starch <=> D-Glucose 1-phosphate. Starch + Orthophosphate <=> Amylose + D-Glucose 1-phosphate (R02111, EC 2.4.1.1). Catalysed by 4-alpha-glucanotransferase: malQ (NQV15_12960).
* GDP-4-dehydro-6-deoxy-D-mannose <=> GDP-L-fucose. GDP-L-fucose + NADP+ <=> GDP-4-dehydro-6-deoxy-D-mannose + NADPH + H+ (R05692, EC 1.1.1.271). Catalysed by GDP-L-fucose synthase: NQV15_00555.
* Hexadecanoic acid <=> Palmitoyl-CoA. ATP + Hexadecanoic acid + CoA <=> AMP + Palmitoyl-CoA + Diphosphate (R01280, EC 6.2.1.3). Catalysed by long-chain-fatty-acid---CoA ligase: NQV15_01630, NQV15_05760, NQV15_06810, NQV15_08940, NQV15_15960.
* Ubiquinone + NADH + H+ => Ubiquinol + NAD+. Ubiquinone + NADH + H+ + 4 H+ <=> Ubiquinol + NAD+ + 4 H+ (R11945, EC 7.1.1.2). Catalysed by NADH-quinone oxidoreductase subunit A: NQV15_15790; NADH-quinone oxidoreductase subunit B: NQV15_15785; NADH-quinone oxidoreductase subunit C: NQV15_15780; NADH-quinone oxidoreductase subunit D: NQV15_15775; NADH-quinone oxidoreductase subunit E: nuoE (NQV15_15770); NADH-quinone oxidoreductase subunit F: nuoF (NQV15_15765); NADH-quinone oxidoreductase subunit G: NQV15_15760; NADH-quinone oxidoreductase subunit H: nuoH (NQV15_15755); NADH-quinone oxidoreductase subunit I: nuoI (NQV15_15750); NADH-quinone oxidoreductase subunit J: NQV15_15745; NADH-quinone oxidoreductase subunit K: nuoK (NQV15_15740); NADH-quinone oxidoreductase subunit L: nuoL (NQV15_15735); NADH-quinone oxidoreductase subunit M: NQV15_15730; NADH-quinone oxidoreductase subunit N: nuoN (NQV15_15725).
* D-Ribose 5-phosphate <=> 5-Phospho-alpha-D-ribose 1-diphosphate. ATP + D-Ribose 5-phosphate <=> AMP + 5-Phospho-alpha-D-ribose 1-diphosphate (R01049, EC 2.7.6.1). Catalysed by ribose-phosphate pyrophosphokinase: NQV15_03375, NQV15_04915.
* D-Ribose 5-phosphate + D-Glyceraldehyde 3-phosphate + L-Glutamine <=> Pyridoxal phosphate. D-Ribose 5-phosphate + D-Glyceraldehyde 3-phosphate + L-Glutamine <=> Pyridoxal phosphate + L-Glutamate + 3 H2O + Orthophosphate (R10089, EC 4.3.3.6). Catalysed by pyridoxal 5'-phosphate synthase pdxS subunit: pdxS (NQV15_08125), pdxS (NQV15_10245); pyridoxal 5'-phosphate synthase pdxT subunit: pdxT (NQV15_10240).
* 2-Oxoadipate <=> Glutaryl-CoA. 2-Oxoadipate + CoA + NAD+ <=> Glutaryl-CoA + CO2 + NADH + H+ (R01933, EC 1.2.1.-). Catalysed by dihydrolipoyl dehydrogenase: lpdA.
* Malonyl-[acyl-carrier protein] + Hexadecanoyl-[acp] <=> 3-Oxostearoyl-[acp]. Hexadecanoyl-[acp] + Malonyl-[acyl-carrier protein] <=> 3-Oxostearoyl-[acp] + Acyl-carrier protein + CO2 (R07762, EC 2.3.1.-). Catalysed by fatty acid synthase, bacteria type: NQV15_05190.
* 3-Oxostearoyl-[acp] <=> (3R)-3-Hydroxyoctadecanoyl-[acyl-carrier protein]. 3-Oxostearoyl-[acp] + NADPH + H+ <=> (3R)-3-Hydroxyoctadecanoyl-[acyl-carrier protein] + NADP+ (R07763, EC 1.1.1.100, 2.3.1.-). Catalysed by 3-oxoacyl-[acyl-carrier protein] reductase: NQV15_01780, NQV15_03840, fabG, NQV15_07585, NQV15_07795, NQV15_08295; fatty acid synthase, bacteria type: NQV15_05190.
* (3R)-3-Hydroxyoctadecanoyl-[acyl-carrier protein] <=> (2E)-Octadecenoyl-[acp]. (3R)-3-Hydroxyoctadecanoyl-[acyl-carrier protein] <=> (2E)-Octadecenoyl-[acp] + H2O (R07764, EC 2.3.1.-). Catalysed by fatty acid synthase, bacteria type: NQV15_05190.
* (2E)-Octadecenoyl-[acp] <=> Octadecanoyl-[acyl-carrier protein]. (2E)-Octadecenoyl-[acp] + NADH + H+ <=> Octadecanoyl-[acyl-carrier protein] + NAD+ (R07765, EC 2.3.1.-). Catalysed by fatty acid synthase, bacteria type: NQV15_05190.
* Octanoic acid <=> [Lipoyl-carrier protein E2]-N6-octanoyl-L-lysine. ATP + Octanoic acid + Lipoyl-carrier protein E2 <=> [Lipoyl-carrier protein E2]-N6-octanoyl-L-lysine + AMP + Diphosphate (R12429, EC 6.3.1.20). Catalysed by lipoate---protein ligase: NQV15_00960.
* Retinol <=> Retinal. Retinol + NAD+ <=> Retinal + NADH + H+ (R02124, EC 1.1.1.1). Catalysed by alcohol dehydrogenase, propanol-preferring: NQV15_04650, adhP (NQV15_10315).
* CoA <=> Acyl-carrier protein. CoA + Apo-[acyl-carrier protein] <=> Adenosine 3',5'-bisphosphate + Acyl-carrier protein (R01625, EC 2.7.8.7). Catalysed by holo-[acyl-carrier protein] synthase: NQV15_05195, NQV15_14895.
* Hexadecanoyl-[acp] <=> Palmitoyl-CoA. Hexadecanoyl-[acp] + CoA <=> Palmitoyl-CoA + Acyl-carrier protein (R10700, EC 2.3.1.-). Catalysed by fatty acid synthase, bacteria type: NQV15_05190.
* Acetoacetyl-CoA <=> Acetoacetate. Succinyl-CoA + Acetoacetate <=> Succinate + Acetoacetyl-CoA (R00410, EC 2.8.3.5). Catalysed by 3-oxoacid CoA-transferase subunit A: NQV15_12485, NQV15_13680; 3-oxoacid CoA-transferase subunit B: NQV15_12490, NQV15_13675.
* Acetoacetyl-CoA <=> (S)-3-Hydroxybutanoyl-CoA. (S)-3-Hydroxybutanoyl-CoA + NADP+ <=> Acetoacetyl-CoA + NADPH + H+ (R01976, EC 1.1.1.157). Catalysed by 3-hydroxybutyryl-CoA dehydrogenase: NQV15_13045, NQV15_16450.
* (S)-3-Hydroxybutanoyl-CoA <=> (R)-3-Hydroxybutanoyl-CoA (R03276, EC 5.1.2.3). Catalysed by 3-hydroxyacyl-CoA dehydrogenase / enoyl-CoA hydratase / 3-hydroxybutyryl-CoA epimerase: NQV15_17690.
* Butanoyl-CoA <=> Crotonoyl-CoA. Butanoyl-CoA + NADP+ <=> Crotonoyl-CoA + NADPH + H+ (R09738, EC 1.3.1.86). Catalysed by crotonyl-CoA reductase: ccrA (NQV15_13025).
* 3-Oxopropanoate <=> beta-Alanine. beta-Alanine + 2-Oxoglutarate <=> 3-Oxopropanoate + L-Glutamate (R00908, EC 2.6.1.19, 2.6.1.55). Catalysed by 4-aminobutyrate aminotransferase / (S)-3-amino-2-methylpropionate transaminase / 5-aminovalerate transaminase: gabT; taurine---2-oxoglutarate transaminase: NQV15_12770.
* Propanoyl-CoA <=> 2-Methylacetoacetyl-CoA. Propanoyl-CoA + Acetyl-CoA <=> CoA + 2-Methylacetoacetyl-CoA (R00927, EC 2.3.1.16). Catalysed by acetyl-CoA acyltransferase: NQV15_07745.
* Propanoyl-CoA <=> Enzyme N6-(S-propyldihydrolipoyl)lysine. Propanoyl-CoA + Enzyme N6-(dihydrolipoyl)lysine <=> CoA + Enzyme N6-(S-propyldihydrolipoyl)lysine (R10998, EC 2.3.1.168). Catalysed by 2-oxoisovalerate dehydrogenase E2 component (dihydrolipoyl transacylase): NQV15_17345.
* 2-Chloro-3-oxoadipate <=> 2,5-Dichloro-4-oxohex-2-enedioate. 2,5-Dichloro-4-oxohex-2-enedioate + 2 NADH + 2 H+ <=> 2-Chloro-3-oxoadipate + Hydrochloric acid + 2 NAD+ (R06848, EC 1.3.1.32). Catalysed by maleylacetate reductase: NQV15_13615.
* 2,5-Dichloro-4-oxohex-2-enedioate <=> 2,5-Dichloro-carboxymethylenebut-2-en-4-olide. 2,5-Dichloro-carboxymethylenebut-2-en-4-olide + H2O <=> 2,5-Dichloro-4-oxohex-2-enedioate (R06835, EC 3.1.1.45). Catalysed by carboxymethylenebutenolidase: NQV15_13730.
* Fumarate <=> L-Aspartate. L-Aspartate <=> Fumarate + Ammonia (R00490, EC 4.3.1.1). Catalysed by aspartate ammonia-lyase: NQV15_11920.
* L-Glutamate <=> L-Glutamine. L-Glutamine + H2O <=> L-Glutamate + Ammonia (R00256, EC 3.5.1.2, 6.3.5.5). Catalysed by glutaminase: NQV15_08905; carbamoyl-phosphate synthase large subunit: carB; carbamoyl-phosphate synthase small subunit: carA; phosphoribosylformylglycinamidine synthase subunit PurQ / glutaminase: purQ.
* L-Glutamate <=> D-Glutamate (R00260, EC 5.1.1.3). Catalysed by glutamate racemase: murI (NQV15_04920).
* 2-Oxoglutarate <=> L-Glutamate. 2 L-Glutamate + NADP+ <=> L-Glutamine + 2-Oxoglutarate + NADPH + H+ (R00114, EC 1.4.1.13). Catalysed by glutamate synthase (NADPH) large chain: gltB; glutamate synthase (NADPH) small chain: NQV15_07185.
* L-Glutamate <=> (S)-1-Pyrroline-5-carboxylate. (S)-1-Pyrroline-5-carboxylate + NAD+ + 2 H2O <=> L-Glutamate + NADH + H+ (R00707, EC 1.2.1.88). Catalysed by RHH-type transcriptional regulator, proline utilization regulon repressor / proline dehydrogenase / delta 1-pyrroline-5-carboxylate dehydrogenase: NQV15_07475.
* 2-Oxoglutarate <=> L-Glutamate. L-Glutamate + NAD+ + H2O <=> 2-Oxoglutarate + Ammonia + NADH + H+ (R00243, EC 1.4.1.3). Catalysed by glutamate dehydrogenase (NAD(P)+): NQV15_08090.
* L-erythro-4-Hydroxyglutamate <=> L-1-Pyrroline-3-hydroxy-5-carboxylate. L-1-Pyrroline-3-hydroxy-5-carboxylate + NAD+ + 2 H2O <=> L-erythro-4-Hydroxyglutamate + NADH + H+ (R04444, EC 1.2.1.88). Catalysed by RHH-type transcriptional regulator, proline utilization regulon repressor / proline dehydrogenase / delta 1-pyrroline-5-carboxylate dehydrogenase: NQV15_07475.
* L-erythro-4-Hydroxyglutamate <=> L-1-Pyrroline-3-hydroxy-5-carboxylate. L-1-Pyrroline-3-hydroxy-5-carboxylate + NADP+ + 2 H2O <=> L-erythro-4-Hydroxyglutamate + NADPH + H+ (R04445, EC 1.2.1.88). Catalysed by RHH-type transcriptional regulator, proline utilization regulon repressor / proline dehydrogenase / delta 1-pyrroline-5-carboxylate dehydrogenase: NQV15_07475.
* L-erythro-4-Hydroxyglutamate <=> L-4-Hydroxyglutamate semialdehyde. L-erythro-4-Hydroxyglutamate + NADH + H+ <=> L-4-Hydroxyglutamate semialdehyde + NAD+ + H2O (R05051, EC 1.2.1.88). Catalysed by RHH-type transcriptional regulator, proline utilization regulon repressor / proline dehydrogenase / delta 1-pyrroline-5-carboxylate dehydrogenase: NQV15_07475.
* Glyoxylate <=> Glycolate. Glycolate + Acceptor <=> Glyoxylate + Reduced acceptor (R00476, EC 1.1.99.14). Catalysed by glycolate dehydrogenase FAD-linked subunit: NQV15_03805.
* Hydroxypyruvate <=> 2-Hydroxy-3-oxopropanoate (R01394, EC 5.3.1.22). Catalysed by hydroxypyruvate isomerase: NQV15_05415.
* Glycine <=> L-Threonine. L-Threonine <=> Glycine + Acetaldehyde (R00751, EC 4.1.2.48). Catalysed by threonine aldolase: NQV15_00060.
* Ammonia <=> Carbamoyl phosphate. ATP + Ammonia + HCO3- <=> ADP + Carbamoyl phosphate + H2O (R00150, EC 2.7.2.2). Catalysed by carbamate kinase: arcC (NQV15_09175).
* alpha-Aminopropiononitrile <=> Alanine. alpha-Aminopropiononitrile + 2 H2O <=> Alanine + Ammonia (R03542, EC 3.5.5.1). Catalysed by nitrilase: NQV15_09355.
* gamma-Amino-gamma-cyanobutanoate <=> Glutamate. gamma-Amino-gamma-cyanobutanoate + 2 H2O <=> Glutamate + Ammonia (R01887, EC 3.5.5.1). Catalysed by nitrilase: NQV15_09355.
* (S)-Lactate <=> Acetate. (S)-Lactate + Oxygen <=> Acetate + CO2 + H2O (R00319, EC 1.13.12.4). Catalysed by lactate 2-monooxygenase: NQV15_13505.
* Acetate <=> Acetyl adenylate. ATP + Acetate <=> Diphosphate + Acetyl adenylate (R00316, EC 6.2.1.1). Catalysed by acetyl-CoA synthetase: acs, NQV15_08760.
* Acetyl adenylate <=> Acetyl-CoA. Acetyl adenylate + CoA <=> AMP + Acetyl-CoA (R00236, EC 6.2.1.1). Catalysed by acetyl-CoA synthetase: acs, NQV15_08760.
* Acetyl phosphate <=> Acetate. Acetyl phosphate + H2O <=> Acetate + Orthophosphate (R00317, EC 3.6.1.7). Catalysed by acylphosphatase: NQV15_05830.
* Pyruvate <=> Acetyl-CoA. Pyruvate + CoA + NAD+ <=> Acetyl-CoA + CO2 + NADH + H+ (R00209, EC 1.2.1.104). Catalysed by pyruvate dehydrogenase E1 component: aceE (NQV15_06180); dihydrolipoyl dehydrogenase: lpdA; pyruvate dehydrogenase E2 component (dihydrolipoyllysine-residue acetyltransferase): sucB (NQV15_06660).
* Pyruvate <=> L-Cysteine. L-Cysteine + H2O <=> Hydrogen sulfide + Pyruvate + Ammonia (R00782, EC 4.4.1.13). Catalysed by cysteine-S-conjugate beta-lyase: NQV15_00985.
* L-Cystine <=> Thiocysteine. L-Cystine + H2O <=> Pyruvate + Ammonia + Thiocysteine (R02408, EC 4.4.1.13). Catalysed by cysteine-S-conjugate beta-lyase: NQV15_00985.
* D-Alanine <=> D-Alanyl-D-alanine. ATP + 2 D-Alanine <=> ADP + Orthophosphate + D-Alanyl-D-alanine (R01150, EC 6.3.2.4). Catalysed by D-alanine-D-alanine ligase: NQV15_06025.
* Pyruvate <=> Mercaptopyruvate. Mercaptopyruvate + Thioredoxin <=> Hydrogen sulfide + Pyruvate + Thioredoxin disulfide (R03105, EC 2.8.1.2). Catalysed by thiosulfate/3-mercaptopyruvate sulfurtransferase: NQV15_02365, NQV15_09100, NQV15_13430.
* L-Cysteine <=> D-Cysteine (R00903, EC 5.1.1.10). Catalysed by amino-acid racemase: NQV15_12500.
* D-Cysteine <=> Pyruvate. D-Cysteine + H2O <=> Hydrogen sulfide + Ammonia + Pyruvate (R01874, EC 4.4.1.15). Catalysed by D-cysteine desulfhydrase: NQV15_07940.
* L-Cysteine + [Enzyme]-cysteine <=> [Enzyme]-S-sulfanylcysteine. [Enzyme]-cysteine + L-Cysteine <=> [Enzyme]-S-sulfanylcysteine + L-Alanine (R07460, EC 2.8.1.7). Catalysed by cysteine desulfurase: NQV15_12120, NQV15_12785.
* 3-Sulfino-L-alanine <=> Hypotaurine. 3-Sulfino-L-alanine <=> Hypotaurine + CO2 (R02466, EC 4.1.1.15). Catalysed by glutamate decarboxylase: NQV15_09070.
* Taurine <=> L-Cysteate. L-Cysteate <=> Taurine + CO2 (R01682, EC 4.1.1.15). Catalysed by glutamate decarboxylase: NQV15_09070.
* Taurine <=> Sulfoacetaldehyde. Taurine + 2-Oxoglutarate <=> Sulfoacetaldehyde + L-Glutamate (R01684, EC 2.6.1.55). Catalysed by taurine---2-oxoglutarate transaminase: NQV15_12770.
* Phosphoenolpyruvate <=> Pyruvate. Nucleoside triphosphate + Pyruvate <=> NDP + Phosphoenolpyruvate (R02320, EC 2.7.1.40). Catalysed by pyruvate kinase: pyk.
* Phosphoenolpyruvate <=> Enolpyruvoyl-2-diphospho-5'-guanosine. Phosphoenolpyruvate + GTP <=> Enolpyruvoyl-2-diphospho-5'-guanosine + Diphosphate (R12646, EC 2.7.7.105). Catalysed by 2-phospho-L-lactate/phosphoenolpyruvate guanylyltransferase: cofC.
* Enolpyruvoyl-2-diphospho-5'-guanosine <=> Dehydro coenzyme F420-0. Enolpyruvoyl-2-diphospho-5'-guanosine + 7,8-Didemethyl-8-hydroxy-5-deazariboflavin <=> GMP + Dehydro coenzyme F420-0 (R12648, EC 2.7.8.28). Catalysed by LPPG:FO 2-phospho-L-lactate transferase: cofD, NQV15_04400.
* Dehydro coenzyme F420-0 <=> Coenzyme F420-0. Coenzyme F420-0 + FMN <=> Dehydro coenzyme F420-0 + Reduced FMN (R12720, EC 1.3.8.17). Catalysed by dehydro coenzyme F420 reductase / coenzyme F420-0:L-glutamate ligase / coenzyme F420-1:gamma-L-glutamate ligase: cofE.
* Oxaloacetate <=> L-Aspartate. L-Aspartate + H2O + Oxygen <=> Oxaloacetate + Ammonia + Hydrogen peroxide (R00357, EC 1.4.3.16). Catalysed by L-aspartate oxidase: nadB.
* Oxaloacetate <=> Pyruvate. Oxaloacetate + 2 Sodium cation <=> Pyruvate + CO2 + 2 Sodium cation (R12212, EC 7.2.4.2). Catalysed by oxaloacetate decarboxylase (Na+ extruding) subunit alpha: NQV15_07650, NQV15_07755.
* 2-Oxoglutarate <=> Succinyl-CoA. 2-Oxoglutarate + CoA + NAD+ <=> Succinyl-CoA + CO2 + NADH + H+ (R08549, EC 1.2.1.105). Catalysed by dihydrolipoyl dehydrogenase: lpdA; multifunctional 2-oxoglutarate metabolism enzyme: NQV15_13280.
* D-Glutamate <=> D-Glutamine. D-Glutamine + H2O <=> D-Glutamate + Ammonia (R01579, EC 3.5.1.2). Catalysed by glutaminase: NQV15_08905; phosphoribosylformylglycinamidine synthase subunit PurQ / glutaminase: purQ.
* L-Glutamine <=> D-Glutamine (R00579, EC 5.1.1.10). Catalysed by amino-acid racemase: NQV15_12500.
* (3S)-Citramalyl-CoA <=> Itaconyl-CoA. (3S)-Citramalyl-CoA <=> Itaconyl-CoA + H2O (R02491, EC 4.2.1.56). Catalysed by itaconyl-CoA hydratase: NQV15_15565.
* 2-Hydroxy-2,4-pentadienoate <=> 2-Hydroxy-6-oxonona-2,4-diene-1,9-dioate. 2-Hydroxy-2,4-pentadienoate + Succinate <=> 2-Hydroxy-6-oxonona-2,4-diene-1,9-dioate + H2O (R02603, EC 3.7.1.14). Catalysed by 2-hydroxy-6-oxonona-2,4-dienedioate hydrolase: NQV15_16645.
* 2-Hydroxy-2,4-pentadienoate <=> 2-Hydroxy-6-oxo-octa-2,4-dienoate. 2-Hydroxy-6-oxo-octa-2,4-dienoate + H2O <=> 2-Hydroxy-2,4-pentadienoate + Propanoate (R05366, EC 3.7.1.-). Catalysed by 2-hydroxy-6-oxo-octa-2,4-dienoate hydrolase: NQV15_16585.
* 2-Methylpropanoyl-CoA <=> 2-Methylprop-2-enoyl-CoA. 2-Methylpropanoyl-CoA + Acceptor <=> 2-Methylprop-2-enoyl-CoA + Reduced acceptor (R02661, EC 1.3.8.5, 1.3.8.7). Catalysed by acyl-CoA dehydrogenase: NQV15_07790, NQV15_08685, NQV15_08950, NQV15_15630, NQV15_17020, NQV15_17510; short-chain 2-methylacyl-CoA dehydrogenase: NQV15_14225.
* 2-Methylprop-2-enoyl-CoA <=> (S)-3-Hydroxyisobutyryl-CoA. 2-Methylprop-2-enoyl-CoA + H2O <=> (S)-3-Hydroxyisobutyryl-CoA (R04224, EC 4.2.1.17). Catalysed by enoyl-CoA hydratase: NQV15_00260, NQV15_12965; 3-hydroxyacyl-CoA dehydrogenase / enoyl-CoA hydratase / 3-hydroxybutyryl-CoA epimerase: NQV15_17690.
* (S)-Methylmalonate semialdehyde <=> Propanoyl-CoA. (S)-Methylmalonate semialdehyde + CoA + NAD+ <=> Propanoyl-CoA + CO2 + NADH + H+ (R00935, EC 1.2.1.27). Catalysed by malonate-semialdehyde dehydrogenase (acetylating) / methylmalonate-semialdehyde dehydrogenase: NQV15_12765.
* (S)-Methylmalonate semialdehyde <=> L-3-Aminoisobutanoate. L-3-Aminoisobutanoate + 2-Oxoglutarate <=> (S)-Methylmalonate semialdehyde + L-Glutamate (R04188, EC 2.6.1.22). Catalysed by 4-aminobutyrate aminotransferase / (S)-3-amino-2-methylpropionate transaminase / 5-aminovalerate transaminase: gabT.
* 2-Methylpropanoyl-CoA <=> [Dihydrolipoyllysine-residue (2-methylpropanoyl)transferase] S-(2-methylpropanoyl)dihydrolipoyllysine. 2-Methylpropanoyl-CoA + Enzyme N6-(dihydrolipoyl)lysine <=> CoA + [Dihydrolipoyllysine-residue (2-methylpropanoyl)transferase] S-(2-methylpropanoyl)dihydrolipoyllysine (R02662, EC 2.3.1.168). Catalysed by 2-oxoisovalerate dehydrogenase E2 component (dihydrolipoyl transacylase): NQV15_17345.
* D-Phenylalanine <=> Phenylpyruvate. D-Phenylalanine + H2O + Quinone <=> Phenylpyruvate + Ammonia + Hydroquinone (R01374, EC 1.4.5.1). Catalysed by D-amino-acid dehydrogenase: NQV15_00940.
* Phenylpyruvate <=> 2-Hydroxyphenylacetate. Phenylpyruvate + Oxygen <=> 2-Hydroxyphenylacetate + CO2 (R01372, EC 1.13.11.27). Catalysed by 4-hydroxyphenylpyruvate dioxygenase: hppD.
* 2-Phenylacetamide <=> Phenylacetic acid. 2-Phenylacetamide + H2O <=> Phenylacetic acid + Ammonia (R02540, EC 3.5.1.4). Catalysed by amidase: NQV15_03240, NQV15_03350, NQV15_06050, NQV15_15485, NQV15_16995.
* Benzene-1,2,4-triol <=> 2-Maleylacetate. Benzene-1,2,4-triol + Oxygen <=> 2-Maleylacetate (R03891, EC 1.13.11.37). Catalysed by hydroxyquinol 1,2-dioxygenase: NQV15_13610, NQV15_13725.
* Benzene-1,2,4-triol <=> 3-Hydroxy-cis,cis-muconate. Benzene-1,2,4-triol + Oxygen <=> 3-Hydroxy-cis,cis-muconate (R04061, EC 1.13.11.37). Catalysed by hydroxyquinol 1,2-dioxygenase: NQV15_13610, NQV15_13725.
* L-Phenylalanine <=> 2-Phenylacetamide. L-Phenylalanine + Oxygen <=> 2-Phenylacetamide + CO2 (R00698, EC 1.11.1.21). Catalysed by catalase-peroxidase: katG (NQV15_05105).
* L-Phenylalanine <=> L-Tyrosine. Tetrahydrobiopterin + L-Phenylalanine + Oxygen <=> Dihydrobiopterin + L-Tyrosine + H2O (R01795, EC 1.14.16.1). Catalysed by phenylalanine-4-hydroxylase: NQV15_09275.
* 4-Hydroxyphenylacetate <=> 3,4-Dihydroxyphenylacetate. 4-Hydroxyphenylacetate + Oxygen + NADH + H+ <=> 3,4-Dihydroxyphenylacetate + NAD+ + H2O (R02698, EC 1.14.14.9). Catalysed by 4-hydroxyphenylacetate 3-monooxygenase: NQV15_16660.
* Mandelonitrile <=> Prunasin. Prunasin + H2O <=> Mandelonitrile + D-Glucose (R02558, EC 3.2.1.21). Catalysed by beta-glucosidase: NQV15_05205, NQV15_08055; beta-glucosidase: NQV15_11260.
* Prunasin <=> Amygdalin. Prunasin + D-Glucose <=> Amygdalin + H2O (R02985, EC 3.2.1.21). Catalysed by beta-glucosidase: NQV15_05205, NQV15_08055; beta-glucosidase: NQV15_11260.
* Quercetin <=> Isoquercitrin. Isoquercitrin + H2O <=> Quercetin + beta-D-Glucose (R13065, EC 3.2.1.21). Catalysed by beta-glucosidase: NQV15_05205, NQV15_08055; beta-glucosidase: NQV15_11260.
* 4-Coumaryl alcohol <=> p-Hydroxyphenyl lignin (R04007, EC 1.11.1.21). Catalysed by catalase-peroxidase: katG.
* Coniferyl alcohol <=> Guaiacyl lignin (R02596, EC 1.11.1.21). Catalysed by catalase-peroxidase: katG.
* Sinapyl alcohol <=> Syringyl lignin (R03919, EC 1.11.1.21). Catalysed by catalase-peroxidase: katG.
* Itaconate <=> Itaconyl-CoA. ATP + Itaconate + CoA <=> ADP + Orthophosphate + Itaconyl-CoA (R02404, EC 6.2.1.5). Catalysed by succinyl-CoA synthetase alpha subunit: sucD; succinyl-CoA synthetase beta subunit: sucC.
* 2-Deoxy-5-keto-D-gluconic acid 6-phosphate <=> 2-Deoxy-5-keto-D-gluconic acid. 2-Deoxy-5-keto-D-gluconic acid + ATP <=> 2-Deoxy-5-keto-D-gluconic acid 6-phosphate + ADP (R05661, EC 2.7.1.92). Catalysed by 5-dehydro-2-deoxygluconokinase: iolC (NQV15_05370).
* D-Fructose 6-phosphate <=> D-Fructose 1,6-bisphosphate. Diphosphate + D-Fructose 6-phosphate <=> Orthophosphate + D-Fructose 1,6-bisphosphate (R00764, EC 2.7.1.90). Catalysed by ATP-dependent phosphofructokinase / diphosphate-dependent phosphofructokinase: NQV15_06850.
* D-Ribulose 5-phosphate <=> D-Ribitol 5-phosphate. D-Ribitol 5-phosphate + NADP+ <=> D-Ribulose 5-phosphate + NADPH + H+ (R01525, EC 1.1.1.405). Catalysed by ribitol-5-phosphate 2-dehydrogenase (NADP+) / D-ribitol-5-phosphate cytidylyltransferase: NQV15_05630.
* D-Ribulose 5-phosphate <=> D-Ribulose. ATP + D-Ribulose <=> ADP + D-Ribulose 5-phosphate (R01526, EC 2.7.1.16). Catalysed by L-ribulokinase: araB (NQV15_00245).
* GTP <=> Guanosine 3'-diphosphate 5'-triphosphate. ATP + GTP <=> AMP + Guanosine 3'-diphosphate 5'-triphosphate (R00429, EC 2.7.6.5). Catalysed by GTP diphosphokinase / guanosine-3',5'-bis(diphosphate) 3'-diphosphatase: NQV15_10190; GTP pyrophosphokinase: NQV15_08520.
* Guanosine 3'-diphosphate 5'-triphosphate <=> Guanosine 3',5'-bis(diphosphate). Guanosine 3'-diphosphate 5'-triphosphate + H2O <=> Guanosine 3',5'-bis(diphosphate) + Orthophosphate (R03409, EC 3.6.1.11, 3.6.1.40). Catalysed by exopolyphosphatase / guanosine-5'-triphosphate,3'-diphosphate pyrophosphatase: NQV15_03625, NQV15_16020.
* Guanosine 3',5'-bis(diphosphate) <=> GDP. Guanosine 3',5'-bis(diphosphate) + H2O <=> GDP + Diphosphate (R00336, EC 3.1.7.2). Catalysed by GTP diphosphokinase / guanosine-3',5'-bis(diphosphate) 3'-diphosphatase: NQV15_10190.
* GDP <=> GTP. GTP + Pyruvate <=> GDP + Phosphoenolpyruvate (R00430, EC 2.7.1.40). Catalysed by pyruvate kinase: pyk.
